One subsystem of Fischerella-sp-NIES-3754 (paromita98/RECONSTRUCTION-OF-GENOME-SCALE-METABOLIC-MODEL), a genome-scale metabolic model of an organism or community that the file does not name: 12 reactions and 9 genes.

reaction | equation | compartment | EC | gene rule | PMID
L-Glutamine amidohydrolase | H2O + L-Glutamine -> NH3 + L-Glutamate | cytosol | 3.5.1.38, 3.5.1.2 | NZ_AP017305_1_1555660_1555043 and NZ_AP017305_1_4160757_4161434 | -
ATP:L-glutamate 5-phosphotransferase | ATP + L-Glutamate <-> ADP + L-Glutamyl 5-phosphate | cytosol | 2.7.2.11 | NZ_AP017305_1_3374472_3373372 | -
L-glutamate-5-semialdehyde:NADP+ 5-oxidoreductase (phosphorylating) | H+ + NADPH + L-Glutamyl 5-phosphate -> Phosphate + NADP + L-Glutamate5-semialdehyde | cytosol | 1.2.1.41 | NZ_AP017305_1_1681459_1682667 or NZ_AP017305_1_4359698_4360855 | -
L-Ornithine:2-oxo-acid aminotransferase | 2-Oxoglutarate + Ornithine <-> L-Glutamate + L-Glutamate5-semialdehyde | cytosol | 2.6.1.13 | - | -
L-glutamate 5-semialdehyde dehydratase (spontaneous) | L-Glutamate5-semialdehyde -> H2O + H+ + 1-Pyrroline-5-carboxylate | cytosol | - | - | -
L-Arginine amidinohydrolase | H2O + L-Arginine -> Urea + Ornithine | cytosol | 3.5.3.1 | - | -
L-ornithine:2-oxoglutarate aminotransferase | 2-Oxoglutarate + Ornithine -> H2O + H+ + L-Glutamate + 3,4-Dihydro-2H-Pyrrole-2-carboxylate | cytosol | 2.6.1.13 | - | -
Carbamoyl-phosphate:L-ornithine carbamoyltransferase | Carbamoylphosphate + Ornithine -> Phosphate + H+ + Citrulline | cytosol | 2.1.3.3 | NZ_AP017305_1_3352967_3353866 | -
D-Glutamine amidohydrolase | H2O + D-Glutamine -> NH3 + D-Glutamate | cytosol | 3.5.1.38, 3.5.1.2 | NZ_AP017305_1_1555660_1555043 and NZ_AP017305_1_4160757_4161434 | -
(S)-4-Amino-5-oxopentanoate:NADP+ 5-oxidoreductase | NADPH + L-Glutamyl 1-phosphate -> Phosphate + NADP + L-Glutamate1-semialdehyde | cytosol | 1.2.1.41 | NZ_AP017305_1_1681459_1682667 or NZ_AP017305_1_4359698_4360855 | -
L-erythro-4-Hydroxyglutamate:NAD+ oxidoreductase | 2 H+ + NADH + 4-Hydroxy-L-glutamate <-> H2O + NAD + L-4-Hydroxyglutamatesemialdehyde | cytosol | 1.2.1.88, 1.5.1.12 | NZ_AP017305_1_2874649_2876100 or NZ_AP017305_1_5547849_5546341 or NZ_AP017305_1_5583304_5581871 | -
proline oxidase | L-Proline + Ubiquinone-8 -> H+ + 1-Pyrroline-5-carboxylate + Ubiquinol-8 | cytosol | 1.5.1.2 | - | -

Genes: NZ_AP017305_1_3374472_3373372, NZ_AP017305_1_1555660_1555043, NZ_AP017305_1_4160757_4161434, NZ_AP017305_1_3352967_3353866, NZ_AP017305_1_1681459_1682667, NZ_AP017305_1_4359698_4360855, NZ_AP017305_1_2874649_2876100, NZ_AP017305_1_5547849_5546341, NZ_AP017305_1_5583304_5581871

Subsystem: L-citrulline biosynthesis